KBase model GCF_000203835.1: Oxidative Phosphorylation
Organism: Streptomyces coelicolor A3(2)
11 reactions and 45 genes.
The model file names no subsystems; reactions are grouped by the subsystem or pathway that their identifiers have in BiGG, VMH, KEGG or MetaCyc, so a group may be only a fragment of its pathway.

reaction | equation | compartment | EC | gene rule | PMID
rxn10118_c0: hydrogenase (ubiquinone-8: 2 protons) | 2 H+ [cytosol] + H2 [cytosol] + Ubiquinone-8 [cytosol] => 2 H+ [extracellular space] + Ubiquinol-8 [cytosol] | several | 1.18.99.1 | SCO3945 | -
rxn10126_c0: succinate dehyrdogenase | FADH2 + Ubiquinone-8 => FAD + H+ + Ubiquinol-8 | cytosol | - | (SCP1.260 and SCO0922 and SCO5106 and SCO4855 and SCO4856 and SCO5107 and SCO7109 and SCO0923) or SCO4858 or SCO4857 | -
rxn08976_c0: quinone reductase | NADH + H+ + 2-Demethylmenaquinone 8 => NAD + 2-Demethylmenaquinol 8 | cytosol | 1.6.5.2, 1.6.5.3 | SCO7101 and SCO6496 and SCO3092 and SCO7319 and SCO0158 and SCO3713 and SCO4119 | -
rxn10124_c0: NADH dehydrogenase (demethylmenaquinone-8 & 2.8 protons) | NADH [cytosol] + 3.8 H+ [cytosol] + 2-Demethylmenaquinone 8 [cytosol] <=> NAD [cytosol] + 2.8 H+ [extracellular space] + 2-Demethylmenaquinol 8 [cytosol] | several | 1.6.5.3 | SCO6039 | -
rxn10125_c0: NAD(P) transhydrogenase | NADH [cytosol] + NADP [cytosol] + 2 H+ [extracellular space] <=> NAD [cytosol] + NADPH [cytosol] + 2 H+ [cytosol] | several | 1.6.1.1 | SCO7622 and SCO7623 | -
rxn10120_c0: Nitrate reductase (Ubiquinol-8) | 2 H+ [cytosol] + Nitrate [cytosol] + Ubiquinol-8 [cytosol] => H2O [cytosol] + 2 H+ [extracellular space] + Nitrite [cytosol] + Ubiquinone-8 [cytosol] | several | 1.7.99.4 | (SCO2473 and SCO7374) or (SCO4948 and SCO6534 and SCO6532 and SCO6535 and SCO6533 and SCO0219 and SCO0518 and SCO4949 and SCO0216 and SCO4950 and SCO4947 and SCO0217 and SCO0218) | -
rxn10121_c0: Nitrate reductase (Menaquinol-8) | 2 H+ [cytosol] + Nitrate [cytosol] + Menaquinol 8 [cytosol] <=> H2O [cytosol] + 2 H+ [extracellular space] + Nitrite [cytosol] + Menaquinone 8 [cytosol] | several | - | SCO2487 or (SCO2473 and SCO7374) or (SCO4948 and SCO6534 and SCO6532 and SCO6535 and SCO6533 and SCO0219 and SCO0518 and SCO4949 and SCO0216 and SCO4950 and SCO4947 and SCO0217 and SCO0218) | -
rxn08971_c0: NADH dehydrogenase (menaquinone-8 & 0 protons) | NADH + H+ + Menaquinone 8 => NAD + Menaquinol 8 | cytosol | 1.6.5.3 | SCO3092 and SCO6496 and SCO7319 and SCO7101 and SCO0158 and SCO3713 and SCO4119 | -
rxn10806_c0: cytochrome oxidase bd (menaquinol-8: 2 protons) | 0.5 O2 [cytosol] + 2 H+ [cytosol] + Menaquinol 8 [cytosol] => H2O [cytosol] + 2 H+ [extracellular space] + Menaquinone 8 [cytosol] | several | - | (SCO2148 and SCO7236 and SCO7120) or SCO3945 or (SCO2149 and SCO1955) or SCO3946 or SCO4858 or SCO0924 | -
rxn10123_c0: NADH dehydrogenase (menaquinone-8 & 2 protons) | NADH [cytosol] + 3 H+ [cytosol] + Menaquinone 8 [cytosol] => NAD [cytosol] + 2 H+ [extracellular space] + Menaquinol 8 [cytosol] | several | 1.6.5.3 | SCO6039 | -
rxn08557_c0: glycerol-3-phosphate dehydrogenase (menaquinone-8) | Glycerol-3-phosphate + Menaquinone 8 => Glycerone-phosphate + Menaquinol 8 | cytosol | 1.1.99.5 | SCO1661 | -